Folate biosynthesis in Ligilactobacillus salivarius UCC118
Subsystem of KBase model GCF_000008925.1, a genome-scale metabolic model of Ligilactobacillus salivarius UCC118. It holds 5 reactions and 2 genes.
The model file names no subsystems; reactions are grouped by the subsystem or pathway that their identifiers have in BiGG, VMH, KEGG or MetaCyc, so a group may be only a fragment of its pathway.

reaction | equation | compartment | EC | gene rule | PMID
2-Amino-4-hydroxy-6-(erythro-1,2,3-trihydroxypropyl) dihydropteridine triphosphate phosphohydrolase (alkaline optimum) | 3 H2O + 7,8-Dihydroneopterin 3'-triphosphate → 3 Phosphate + 3 H+ + Dihydroneopterin | cytosol | 3.1.3.1 | LSL_1322 | -
2-amino-4-hydroxy-6-(D-erythro-1,2,3-trihydroxypropyl)-7,8-dihydropteridine glycolaldehyde-lyase | Dihydroneopterin → Glycolaldehyde + 6-hydroxymethyl dihydropterin | cytosol | 4.1.2.25 | - | -
2-amino-4-hydroxy-6-hydroxymethyl-7,8-dihydropteridine:4-aminobenzoate 2-amino-4-hydroxydihydropteridine-6-methenyltransferase | ABEE + 6-hydroxymethyl dihydropterin → H2O + Dihydropteroate | cytosol | 2.5.1.15 | - | -
7,8-dihydropteroate:L-glutamate ligase (ADP-forming) | ATP + L-Glutamate + Dihydropteroate → ADP + Phosphate + H+ + Dihydrofolate | cytosol | 6.3.2.12, 6.3.2.17 | LSL_1071 | -
Tetrahydrofolate:L-glutamate gamma-ligase (ADP-forming) | ATP + L-Glutamate + Tetrahydrofolate → ADP + Phosphate + H+ + THF-L-glutamate | cytosol | 6.3.2.17 | LSL_1071 | -